One subsystem of Path2Models BMID000000141490, a genome-scale metabolic model of Metallosphaera sedula (strain ATCC 51363 / DSM 5348): 3 reactions and 5 genes.
The model assigns no subsystems; reactions are grouped by the KEGG pathway of their KEGG reaction, so a group may be only a fragment of its pathway. Arrows are two-way because the pipeline did not curate directions.

1. 3-methylcrotonyl-CoA:acetyl-CoA C-acyltransferase, EC 2.3.1.16
   CoA + 5-methyl-3-oxo-4-hexenoyl-CoA ⇌ acetyl-CoA(4-) + 3-methylbut-2-enoyl-CoA  (intracellular)
   Genes: MSED_RS06530 [Msed_1290]

2. 7-methyl-3-oxo-6-octenoyl-CoA:acetyl-CoA C-acyltransferase, EC 2.3.1.-, 2.3.1.16
   CoA + 7-methyl-3-oxooct-6-enoyl-CoA OK ⇌ acetyl-CoA(4-) + 5-methylhex-4-enoyl-CoA  (intracellular)
   Genes: MSED_RS06530 [Msed_1290]

3. R08092, EC 1.3.99.-
   FADH2 + (2E)-5-methylhexa-2,4-dienoyl-CoA ⇌ 5-methylhex-4-enoyl-CoA + FAD  (intracellular)
   Genes: MSED_RS01410 [Msed_0272] or MSED_RS01430 [Msed_0276] or MSED_RS02060 [Msed_0400] or MSED_RS06185 [Msed_1218]

Subsystem: Geraniol degradation